Lipopolysaccharide Biosynthesis / Recycling in Inquilinus limosus DSM 16000
Subsystem of EMBL GEMs Inquilinus limosus DSM 16000, a genome-scale metabolic model of Inquilinus limosus DSM 16000. It holds 15 reactions and 15 genes.
The model file names no subsystems; reactions are grouped by the subsystem or pathway that their identifiers have in BiGG, VMH, KEGG or MetaCyc, so a group may be only a fragment of its pathway.

1. 3-deoxy -D-manno-octulosonic -acid 8-phosphate synthase, EC 2.5.1.55
   D-Arabinose 5-phosphate + H2O + Phosphoenolpyruvate → 3-Deoxy-D-manno-octulosonate 8-phosphate + Phosphate  (cytosol)
   Genes: WP_026870626.1

2. 3-deoxy-manno-octulosonate-8-phosphatase, EC 3.1.3.45
   H2O + 3-Deoxy-D-manno-octulosonate 8-phosphate → 3-Deoxy-D-manno-2-octulosonate + Phosphate  (cytosol)

3. 3-deoxy-manno-octulosonate cytidylyltransferase, EC 2.7.7.38
   CTP + 3-Deoxy-D-manno-2-octulosonate → CMP-3-deoxy-D-manno-octulosonate + Diphosphate  (cytosol)
   Genes: WP_026870925.1 or WP_026873166.1

4. 3-deoxy-D-manno-octulosonic acid transferase, EC 2.4.99.12
   CMP-3-deoxy-D-manno-octulosonate + 2,3,2'3'-Tetrakis(beta-hydroxymyristoyl)-D-glucosaminyl-1,6-beta-D-glucosamine 1,4'-bisphosphate → CMP + H+ + KDO-lipid IV(A)  (cytosol)
   Genes: WP_026869266.1

5. 3-deoxy-D-manno-octulosonic acid transferase, EC 2.4.99.13
   CMP-3-deoxy-D-manno-octulosonate + KDO-lipid IV(A) → CMP + H+ + KDO(2)-lipid IV(A)  (cytosol)
   Genes: WP_026869266.1

6. Endotoxin Synthesis (lauroyl transferase), EC 2.3.1.241
   Dodecanoyl-ACP (n-C12:0ACP) + KDO(2)-lipid IV(A) → Acyl carrier protein + KDO(2)-lipid IV(A) with laurate  (cytosol)
   Genes: WP_081689228.1

7. UDP-N-acetylglucosamine acyltransferase, EC 2.3.1.129
   (R)-3-Hydroxytetradecanoyl-[acyl-carrier protein] + UDP-N-acetyl-D-glucosamine ⇌ Acyl carrier protein + UDP-3-O-(3-hydroxytetradecanoyl)-N-acetylglucosamine  (cytosol)
   Genes: WP_026873884.1 or WP_034850384.1 or (WP_026872739.1 and WP_026873884.1)

8. UDP-3-O-acetylglucosamine deacetylase, EC 3.5.1.108
   H2O + UDP-3-O-(3-hydroxytetradecanoyl)-N-acetylglucosamine → Acetate + UDP-3-O-(3-hydroxytetradecanoyl)-D-glucosamine  (cytosol)
   Genes: WP_064742174.1

9. UDP-3-O-(3-hydroxymyristoyl)glucosamine acyltransferase, EC 2.3.1.191
   (R)-3-Hydroxytetradecanoyl-[acyl-carrier protein] + UDP-3-O-(3-hydroxytetradecanoyl)-D-glucosamine → Acyl carrier protein + H+ + UDP-2,3-bis(3-hydroxytetradecanoyl)glucosamine  (cytosol)
   Genes: WP_026873882.1

10. Lipid A disaccaride synthase, EC 2.4.1.182
   2,3-Bis(3-hydroxytetradecanoyl)-beta-D-glucosaminyl 1-phosphate + UDP-2,3-bis(3-hydroxytetradecanoyl)glucosamine → H+ + Lipid A Disaccharide + UDP  (cytosol)
   Genes: WP_026873886.1

11. Tetraacyldisaccharide 4'kinase, EC 2.7.1.130
   ATP + Lipid A Disaccharide → ADP + H+ + 2,3,2'3'-Tetrakis(beta-hydroxymyristoyl)-D-glucosaminyl-1,6-beta-D-glucosamine 1,4'-bisphosphate  (cytosol)
   Genes: WP_026869267.1

12. UDP-sugar hydrolase, EC 3.6.1.54
   H2O + UDP-2,3-bis(3-hydroxytetradecanoyl)glucosamine → 2 H+ + 2,3-Bis(3-hydroxytetradecanoyl)-beta-D-glucosaminyl 1-phosphate + UMP  (cytosol)
   Genes: WP_051247945.1

13. Endotoxin Synthesis (myristoyl transferase), EC 2.3.1.243
   KDO(2)-lipid IV(A) with laurate + Myristoyl-ACP (n-C14:0ACP) → Acyl carrier protein + KDO(2)-lipid (A)  (cytosol)

14. Lipid A transport via ABC system (periplasm)
   ATP [cytosol] + H2O [cytosol] + KDO(2)-lipid (A) [cytosol] → ADP [cytosol] + H+ [cytosol] + Phosphate [cytosol] + KDO(2)-lipid (A) [periplasm]
   Genes: WP_026872292.1 or WP_081689264.1

15. Lipid A transport via ABC system (periplasm to extracellular)
   ATP [cytosol] + H2O [cytosol] + KDO(2)-lipid (A) [periplasm] → ADP [cytosol] + H+ [cytosol] + Phosphate [cytosol] + KDO(2)-lipid (A) [extracellular space]

Genes: WP_081689228.1, WP_026870925.1, WP_026873166.1, WP_026870626.1, WP_026872292.1, WP_081689264.1, WP_026873886.1, WP_026869266.1, WP_026869267.1, WP_026873882.1, WP_026873884.1, WP_034850384.1, WP_026872739.1, WP_064742174.1, WP_051247945.1